A KEGG organism pathway
Organism: Helicobacter pylori UM299 (Prokaryotes > Bacteria > Campylobacterota > Helicobacter)
Projected from a reference pathway through KEGG orthologs, so not all of it need apply to this organism.

Reactions
O-1-Alk-1-enyl-2-acyl-sn-glycero-3-phosphoethanolamine => 1-(1-Alkenyl)-sn-glycero-3-phosphoethanolamine. O-1-Alk-1-enyl-2-acyl-sn-glycero-3-phosphoethanolamine + H2O <=> 1-(1-Alkenyl)-sn-glycero-3-phosphoethanolamine + Carboxylate (R07379, EC 3.1.1.4). Catalysed by phospholipase A1/A2: K749_08470.
1-Radyl-2-acyl-sn-glycero-3-phosphocholine => 1-Organyl-2-lyso-sn-glycero-3-phosphocholine. 1-Radyl-2-acyl-sn-glycero-3-phosphocholine + H2O <=> 1-Organyl-2-lyso-sn-glycero-3-phosphocholine + Carboxylate (R07387, EC 3.1.1.4). Catalysed by phospholipase A1/A2: K749_08470.

This pathway is Ether lipid metabolism - Helicobacter pylori UM299.
KEGG pathway hpym00565
Class: Metabolism > Lipid metabolism
